Path2Models BMID000000141886: Fructose and mannose metabolism
Organism: Streptosporangium roseum (strain ATCC 12428 / DSM 43021 / JCM 3005 / NI 9100)
22 reactions and 35 genes.
The model assigns no subsystems; reactions are grouped by the KEGG pathway of their KEGG reaction, so a group may be only a fragment of its pathway. Arrows are two-way because the pipeline did not curate directions.

1. D-fructose-1,6-bisphosphate D-glyceraldehyde-3-phosphate-lyase (glycerone-phosphate-forming), EC 4.1.2.13
   D-fructofuranose 1,6-bisphosphate(4-) <=> D-glyceraldehyde 3-phosphate + glycerone phosphate  (intracellular)
   Genes: Sros_0391 or Sros_1163 or MetaCyc_GI0V_397_MONOMER or MetaCyc_GI0V_2435_MONOMER

2. D-glyceraldehyde-3-phosphate aldose-ketose-isomerase, EC 5.3.1.1
   glycerone phosphate <=> D-glyceraldehyde 3-phosphate  (intracellular)
   Genes: Sros_6036 or MetaCyc_GI0V_6066_MONOMER

3. D-Fructose 1-phosphate D-glyceraldehyde-3-phosphate-lyase, EC 4.1.2.13
   D-glyceraldehyde + glycerone phosphate <=> D-fructofuranose 1-phosphate(2-)  (intracellular)
   Genes: Sros_0391 or Sros_1163 or MetaCyc_GI0V_397_MONOMER or MetaCyc_GI0V_2435_MONOMER

4. ATP:D-fructose-1-phosphate 6-phosphotransferase, EC 2.7.1.56
   H(+) + D-fructofuranose 1,6-bisphosphate(4-) + ADP <=> ATP + D-fructofuranose 1-phosphate(2-)  (intracellular)
   Genes: MetaCyc_GI0V_1176_MONOMER

5. L-Fuculose-1-phosphate lactaldehyde-lyase, EC 4.1.2.17
   (S)-lactaldehyde + glycerone phosphate <=> L-fuculose 1-phosphate(2-)  (intracellular)
   Genes: Sros_7708

6. L-Rhamnulose-1-phosphate lactaldehyde-lyase, EC 4.1.2.19
   (S)-lactaldehyde + glycerone phosphate <=> L-rhamnulose 1-phosphate(2-)  (intracellular)

7. ATP:L-rhamnulose 1-phosphotransferase, EC 2.7.1.5
   H(+) + L-rhamnulose 1-phosphate(2-) + ADP <=> L-rhamnulose + ATP  (intracellular)
   Genes: Sros_0425 or MetaCyc_GI0V_431_MONOMER

8. L-Rhamnose ketol-isomerase, EC 5.3.1.14
   L-rhamnulose <=> L-rhamnopyranose  (intracellular)
   Genes: MetaCyc_GI0V_434_MONOMER

9. R02438
   L-rhamnofuranose <=> L-rhamnopyranose  (intracellular)

10. ATP:D-fructose-6-phosphate 1-phosphotransferase, EC 2.7.1.11
   H(+) + D-fructofuranose 1,6-bisphosphate(4-) + ADP <=> ATP + beta-D-fructofuranose 6-phosphate(2-)  (intracellular)
   Genes: Sros_2755 or Sros_8487 or MetaCyc_GI0V_2777_MONOMER

11. D-Fructose-1,6-bisphosphate 1-phosphohydrolase, EC 3.1.3.11
   H2O + D-fructofuranose 1,6-bisphosphate(4-) <=> beta-D-fructofuranose 6-phosphate(2-) + phosphate  (intracellular)
   Genes: Sros_8487 or Sros_2755 or MetaCyc_GI0V_8558_MONOMER

12. ATP:D-fructose 6-phosphotransferase, EC 2.7.1.1, 2.7.1.4
   H(+) + ADP + beta-D-fructofuranose 6-phosphate(2-) <=> beta-D-fructofuranose + ATP  (intracellular)
   Genes: Sros_1891

13. alpha-D-Glucose aldose-ketose-isomerase, EC 5.3.1.5
   alpha-D-glucose <=> beta-D-fructofuranose  (intracellular)
   Genes: Sros_0353

14. D-Mannitol:NAD+ 2-oxidoreductase, EC 1.1.1.11, 1.1.1.67
   H(+) + NADH(2-) + beta-D-fructofuranose <=> D-mannitol + NAD(+)  (intracellular)
   Genes: Sros_3496

15. GDP-D-mannose:NAD+ 6-oxidoreductase, EC 1.1.1.132
   H2O + 2 NAD(+) + GDP-alpha-D-mannose <=> 3 H(+) + 2 NADH(2-) + GDP-D-mannuronate  (intracellular)
   Genes: Sros_0655 or MetaCyc_GI0V_662_MONOMER

16. D-mannose-6-phosphate aldose-ketose-isomerase, EC 5.3.1.8
   beta-D-fructofuranose 6-phosphate(2-) <=> D-mannopyranose 6-phosphate(2-)  (intracellular)
   Genes: Sros_1389 or Sros_4995 or MetaCyc_GI0V_1401_MONOMER or MetaCyc_GI0V_5025_MONOMER

17. D-mannose 6-phosphate 1,6-phosphomutase, EC 5.4.2.8
   alpha-D-mannose 1-phosphate(2-) <=> D-mannopyranose 6-phosphate(2-)  (intracellular)
   Genes: Sros_1282 or Sros_1387 or Sros_4001 or MetaCyc_GI0V_4031_MONOMER or MetaCyc_GI0V_5669_MONOMER or MetaCyc_GI0V_1399_MONOMER

18. diphosphate:D-fructose-6-phosphate 1-phosphotransferase, EC 2.7.1.90
   H(+) + D-fructofuranose 1,6-bisphosphate(4-) + phosphate <=> diphosphate(3-) + beta-D-fructofuranose 6-phosphate(2-)  (intracellular)
   Genes: Sros_2755 or Sros_8487 or MetaCyc_GI0V_2777_MONOMER

19. GTP:alpha-D-mannose-1-phosphate guanylyltransferase, EC 2.7.7.13
   H(+) + GTP + alpha-D-mannose 1-phosphate(2-) <=> diphosphate(3-) + GDP-alpha-D-mannose  (intracellular)
   Genes: Sros_1374 or Sros_4001 or MetaCyc_GI0V_2256_MONOMER

20. GDP-mannose 4,6-hydro-lyase (GDP-4-dehydro-6-deoxy-D-mannose-forming), EC 4.2.1.47
   H2O + GDP-4-dehydro-6-deoxy-alpha-D-mannose(2-) <=> GDP-alpha-D-mannose  (intracellular)
   Genes: Sros_8229 or MetaCyc_GI0V_8293_MONOMER

21. GDP:D-mannose-1-phosphate guanylyltransferase, EC 2.7.7.22
   H(+) + GDP-alpha-D-mannose + phosphate <=> H(+) + GDP(2-) + alpha-D-mannose 1-phosphate(2-)  (intracellular)
   Genes: Sros_1374 or Sros_4001 or MetaCyc_GI0V_2256_MONOMER

22. beta-D-mannan hydrolases, EC 3.2.1.25, 3.2.1.78
   H2O + 1,4-beta-D-Mannan <=> D-mannopyranose  (intracellular)
   Genes: Sros_0934